Glutamate metabolism in Lactobacillus rhamnosus ATCC 21052
Subsystem of AGORA2 Lactobacillus rhamnosus ATCC 21052, a genome-scale metabolic model of Lactobacillus rhamnosus ATCC 21052, version 2.01. It holds 7 reactions and 8 genes.
Reactions are grouped by the subsystem they have in other AGORA2 strains.

1. glutamate racemase, EC 5.1.1.3
   D-Glutamate <=> L-glutamate  (cytoplasm)
   Genes: 1002365.5.2157.peg
   MetaNetX MNXR31606

2. ATP:L-glutamate 1-phosphotransferase
   ATP + L-glutamate + H+ <=> ADP + L-Glutamyl 1-phosphate  (cytoplasm)
   Genes: EL173_RS05090 or HMPREF0541_RS05725

3. Glutamine Synthetase, EC 6.3.1.2
   ATP + L-glutamate + Ammonium => ADP + L-glutamine + H+ + phosphate  (cytoplasm)
   Genes: 1002365.5.1372_18.peg
   Rhea 16172; KEGG R00253; MetaNetX MNXR100024

4. L-Glutamate:NADP+ oxidoreductase (transaminating), EC 1.4.1.13
   2 L-glutamate + NADP+ <=> 2-Oxoglutarate + L-glutamine + H+ + NADPH  (cytoplasm)
   Genes: HMPREF0541_RS08390 and HMPREF0541_RS08385
   MetaNetX MNXR31609

5. glutamate dehydrogenase (NADP), EC 1.4.1.4
   L-glutamate + H2O + NADP+ <=> 2-Oxoglutarate + H+ + NADPH + Ammonium  (cytoplasm)
   Genes: 1002365.5.1993_8.peg
   MetaNetX MNXR82980

6. glutamate synthase (NADH2), EC 1.4.1.13
   2-Oxoglutarate + L-glutamine + H+ + NADH => 2 L-glutamate + NAD+  (cytoplasm)
   Genes: 1002365.5.1024_1.peg
   MetaNetX MNXR31608

7. Glutamate Decarboxylase, EC 4.1.1.15
   L-glutamate + H+ => 4-Aminobutanoate + CO2  (cytoplasm)
   Rhea 17788; KEGG R00261; MetaNetX MNXR95942